One subsystem of AGORA2 Staphylococcus aureus subsp aureus 21189, a genome-scale metabolic model of Staphylococcus aureus subsp aureus 21189, version 2.01: 6 reactions and 5 genes.

1. Dimethylallyltranstransferase, EC 2.5.1.1
   Dimethylallyl diphosphate + Isopentenyl diphosphate -> Geranyl diphosphate + Diphosphate  (cytosol)
   Genes: unknown gene and SA21189_RS10955 and unknown genes

2. Geranyltranstransferase, EC 2.5.1.10
   Geranyl diphosphate + Isopentenyl diphosphate -> Farnesyl diphosphate + Diphosphate  (cytosol)
   Genes: unknown gene and SA21189_RS10955 and unknown genes

3. farnesyl-diphosphate:farnesyl-diphosphate farnesyltransferase (4,4-diapophytoene forming)
   2 Farnesyl diphosphate -> Dehydrosqualene + 2 Diphosphate  (cytosol)
   Genes: SA21189_RS09405

4. Farnesyltranstransferase, EC 2.5.1.29
   Farnesyl diphosphate + Isopentenyl diphosphate -> 2-trans,6-trans,10-trans-geranylgeranyl diphosphate(3-) + Diphosphate  (cytosol)
   Genes: SA21189_RS17165 or SA21189_RS17175

5. Farnesyltranstransferase (Trans, Trans, Cis-Geranylgeranyl Diphosphate-Generating), EC 2.5.1.-
   Farnesyl diphosphate + Isopentenyl diphosphate -> Diphosphate + trans,trans,cis-Geranylgeranyl diphosphate  (cytosol)
   Genes: SA21189_RS12180

6. (R)-Mevalonate:NADP+ Oxidoreductase (Coa Acylating), EC 1.1.1.34
   CoA + (R)-mevalonate + 2 NADP+ <-> 2 H+ + Hydroxymethylglutaryl-CoA + 2 NADPH  (cytosol)

Genes: SA21189_RS10955, SA21189_RS09405, SA21189_RS17165, SA21189_RS17175, SA21189_RS12180

Subsystem: Cholesterol metabolism